bin_48 (hariszaf/microbetag): genome-scale metabolic model of an organism or community that the file does not name
File bin_48.xml in the GitHub repository hariszaf/microbetag.

The model has 2190 reactions, 1503 metabolites and 736 genes. Metabolites by compartment: cytosol 1000, periplasm 265, extracellular space 238.
The model file names no subsystems; reactions are grouped by the subsystem or pathway that their identifiers have in BiGG, VMH, KEGG or MetaCyc, so a group may be only a fragment of its pathway.

Subsystems (reactions, genes):
- Reactions with no subsystem: 243, 9
- Transport, Inner Membrane: 170, 61
- Fatty Acid Metabolism: 124, 8
- Cofactor and Prosthetic Group Biosynthesis: 113, 100
- Glycerophospholipid metabolism: 112, 16
- Nucleotide Salvage Pathway: 103, 57
- Transport: 102, 35
- Alternate Carbon Metabolism: 88, 57
- PHAs Metabolism: 72, 3
- Transport, Outer Membrane: 69, 9
- Transport, Outer Membrane Porin: 68, 2
- Membrane Lipid Metabolism: 55, 15
- Inorganic Ion Transport and Metabolism: 51, 40
- Cell Envelope Biosynthesis: 46, 27
- Arginine and proline metabolism: 38, 29
- Oxidative Phosphorylation: 34, 47
- Murein Recycling: 31, 20
- Amino Acid Metabolism: 26, 5
- Purine and Pyrimidine Biosynthesis: 26, 23
- Valine, leucine, and isoleucine metabolism: 21, 14
- Transport, extracellular: 21, 13
- Methionine Metabolism: 21, 21
- Tyrosine, Tryptophan, and Phenylalanine Metabolism: 21, 22
- Glycolysis / Gluconeogenesis: 18, 27
- Transport, solvent extrusion: 17, 10
- Cysteine Metabolism: 15, 22
- Threonine and Lysine Metabolism: 15, 19
- Murein Biosynthesis: 15, 11
- Alternate Carbon and Nitrogen source, Dipeptide Metabolism: 14, 2
- Transport, ABC system: 14, 1
- Histidine metabolism: 14, 13
- Pentose phosphate pathway: 14, 12
- Glycine and Serine Metabolism: 13, 10
- Pyruvate metabolism: 13, 13
- Exchange and demand reactions: 11, 0
- Folate Metabolism: 11, 14
- Citric Acid Cycle: 10, 14
- Amino acids and related molecules: 10, 5
- Valine, leucine and isoleucine degradation: 10, 11
- Lipids: 9, 6
- Nitrogen metabolism: 9, 10
- Xenobiotic tolerance: 9, 4
- Butanoate metabolism: 8, 5
- Lysine metabolism: 8, 6
- Fatty Acid Degradation: 8, 6
- Alanine and Aspartate Metabolism: 8, 14
- Alternate Carbon and Nitrogen source, Amines and Polyamines Metabolism: 8, 2
- Iron uptake and metabolism: 8, 3
- Anaplerotic Reactions: 8, 8
- Metabolite Repair: 8, 2
- Fructose and mannose metabolism: 7, 6
- Glycine, serine and threonine metabolism: 7, 9
- Fatty acid activation: 7, 1
- Alternate Carbon and Nitrogen source, D Amino acids Metabolism: 6, 1
- Tyrosine metabolism: 6, 4
- Aromatic Compounds Degradation, Nicotinic acid pathway: 6, 2
- Selenoamino acid metabolism: 6, 4
- Nucleotide Metabolism: 6, 4
- Phenylalanine, tyrosine and tryptophan biosynthesis: 5, 5
- Carbohydrates and related molecules: 5, 5
- Heavy Metal Tolerance: 5, 3
- 4 hydroxyphenylacetate catabolism: 5, 1
- Alternate Carbon, Ascorbate and Aldarate Metabolism: 4, 3
- Nucleotides: 4, 4
- Purine metabolism: 4, 2
- Methylglyoxal Metabolism: 4, 7
- Carbohydrate Metabolism: 4, 4
- Other Amino Acid Metabolism: 4, 3
- Galactose metabolism: 4, 3
- Fatty acid synthesis: 4, 4
- Glutamate metabolism: 4, 4
- Amino acid metabolism: Valine, Leucine and Isoleucine biosynthesis: 3, 3
- Propanoate metabolism: 3, 2
- Central Metabolism: 3, 1
- Lipid Metabolism: 3, 2
- Starch and sucrose metabolism: 3, 3
- Cell Envelope Biosynthesis, Cellulose Metabolism: 3, 1
- Glutathione metabolism: 3, 1
- Terpenoid backbone biosynthesis: 3, 2
- Vitamins and Cofactor Biosynthesis: 3, 1
- Mannan Metabolism: 3, 1
- Vitamin B6 metabolism: 3, 1
- Energy Production and Conversion: 2, 1
- Purine synthesis: 2, 1
- Transport of unknown mechanism: 2, 0
- Purine metabolism (De novo): 2, 2
- TCA cycle: 2, 2
- Stickland Reaction: 2, 1
- Glycerolipid metabolism: 2, 2
- Redox Metabolism: 2, 2
- Tryptophan metabolism: 2, 3
- Methionine Salvage: 2, 1
- Aromatic Compound degradation: 2, 0
- Sulfite metabolism: 2, 1
- Aromatic Compounds Degradation, Phenylacetyl CoA Catabolom: 2, 1
- Pyrimidine metabolism: 2, 2
- Glyoxylate and dicarboxylate metabolism: 2, 2
- Folate biosynthesis: 2, 2
- Riboflavin metabolism: 2, 2
- NAD Metabolism: 2, 3
- Secondary transporters: 2, 0
- Membrane Metabolism: 2, 1
- Glyoxylate Metabolism: 2, 1
- Biomass and maintenance functions: 2, 2
- Gluconeogenesis: 2, 2
- Inorganic polyphosphates metabolism: 2, 1
- 1 2 Propanediol Catabolism: 1, 0
- Alanine, aspartate and glutamate metabolism: 1, 1
- Urea cycle and metabolism of amino groups: 1, 1
- Alternate Carbon and Nitrogen source, Hydroxy proline metabolism: 1, 1
- Amino acid metabolism: Cysteine and Methionine metabolism: 1, 1
- Ubiquinone Biosynthesis: 1, 1
- Cofactor and Prosthetic Group Biosynthesis, Pantothenate and CoA Biosynthesis: 1, 1
- Sulfur metabolism: 1, 2
- Urea cycle/amino group metabolism: 1, 1
- Cellulose Metabolism: 1, 1
- Carbon metabolism: 1, 0
- Lysine biosynthesis: 1, 1
- Methane metabolism: 1, 3
- Glycolysis: 1, 1
- Glucan Metabolism: 1, 1
- Amino acid metabolism: Alanine, Aspartate and Glutamate metabolism: 1, 1
- Photorespiration/Glyoxylate Degredation: 1, 1
- Hydrogen production: 1, 0
- Energy Metabolism: 1, 1
- Citrate cycle (TCA cycle): 1, 1
- Fatty acid elongation: 1, 3
- L-alpha-aminoadipic acid (L-AAA) biosynthesis: 1, 0
- Alternate Carbon: 1, 1
- Cofactor and Prosthetic Group Biosynthesis, Terpenoid backbone biosynthesis: 1, 1
- Inositol phosphate metabolism: 1, 0
- Nicotinate and nicotinamide metabolism: 1, 1
- Channel-type facilitator: 1, 1
- ATP-driven transport: 1, 1
- Other: 1, 0
- NO3 transport: 1, 1
- Membrane bioenergetics: 1, 1
- Lysine degradation: 1, 1
- Aromatic Acid Breakdown: 1, 1
- D-Arginine and D-ornithine metabolism: 1, 0
- Phenylalanine metabolism: 1, 1
- Aromatic Compounds Degradation, Homogentisate pathway: 1, 1
- Translation: 1, 1
- Pyridoxine Metabolism: 1, 1
- PEP-dependent transporter: 1, 1
- ROS Detoxification: 1, 1
- Phosphate and sulfur: 1, 2
- Cofactor and Prosthetic Group Metabolism: 1, 5

Biomass reaction Biomass reaction: 0.000223 10-Formyltetrahydrofolate + 0.513689 L-Alanine + 0.000223 S-Adenosyl-L-methionine + 0.295792 L-Arginine + 0.241055 L-Asparagine + 0.241055 L-Aspartate + 54.1248 ATP + 0.005205 Calcium + 0.005205 Chloride + 0.000576 Coenzyme A + 0.0001 Co2+ + 0.133508 CTP + 0.000709 Copper + 0.09158 L-Cysteine + 0.026166 DATP + 0.027017 DCTP + 0.027017 DGTP + 0.026166 DTTP + 0.000223 Flavin adenine dinucleotide oxidized + 0.006715 Fe2+ + 0.007808 Iron (Fe3+) + 0.26316 L-Glutamine + 0.26316 L-Glutamate + 0.612638 Glycine + 0.215096 GTP + 48.6015 H2O + 0.094738 L-Histidine + 0.290529 L-Isoleucine + 0.195193 Potassium + 0.450531 L-Leucine + 0.343161 L-Lysine + 0.153686 L-Methionine + 0.008675 Magnesium + 0.000223 5,10-Methylenetetrahydrofolate + 0.000691 Manganese + 0.0001 Menaquinol 8 + 0.001831 Nicotinamide adenine dinucleotide + 0.000447 Nicotinamide adenine dinucleotide phosphate + 0.185265 L-Phenylalanine + 0.221055 L-Proline + 0.000223 Pyridoxal 5'-phosphate + 0.000223 Riboflavin C17H20N4O6 + 0.215792 L-Serine + 0.004338 Sulfate + 0.000223 5,6,7,8-Tetrahydrofolate + 0.000223 Thiamine diphosphate + 0.253687 L-Threonine + 0.056843 L-Tryptophan + 0.137896 L-Tyrosine + 0.1 Undecaprenyl-diphospho-N-acetylmuramoyl-(N-acetylglucosamine)-L-ala-D-glu-meso-2,6-diaminopimeloyl-D-ala-D-ala + 0.144104 UTP + 0.423162 L-Valine + 0.000341 Zinc => 53.95 ADP + 53.95 H+ + 53.9457 Phosphate + 0.773903 Diphosphate